One subsystem of ecModel (SysBioChalmers/EnzymeConstrained_humanModels), a genome-scale metabolic model of Homo sapiens: 19 reactions and 15 genes.

1. (No1)
   globotriaosylceramide [lysosome] + UDP-N-acetyl-D-galactosamine [lysosome] + 0.24582 prot_O75752 [extracellular] -> globoside [lysosome] + H+ [lysosome] + UDP [lysosome]
   Genes: B3GALNT1

2. (No1)
   LacCer pool [cytosol] + UDP-galactose [cytosol] + 4444.44 prot_Q9NPC4 [extracellular] -> globotriaosylceramide [cytosol] + H+ [cytosol] + UDP [cytosol]
   Genes: A4GALT

3. (No1)
   globotriaosylceramide [cytosol] + H2O [cytosol] + 2.7778e-11 prot_P06280 [extracellular] -> galactose [cytosol] + LacCer pool [cytosol]
   Genes: GLA

4. (No1)
   globotriaosylceramide [cytosol] + UDP-N-acetyl-D-galactosamine [cytosol] + 0.24582 prot_O75752 [extracellular] -> globoside [cytosol] + H+ [cytosol] + UDP [cytosol]
   Genes: B3GALNT1

5. (arm)
   globoside + H2O -> pmet_HMR_0807  (cytosol)
   Genes: HEXB or HEXD or HEXA

6. (No1)
   2.0032e-07 prot_P07686 [extracellular] + pmet_HMR_0807 [cytosol] -> globotriaosylceramide [cytosol] + N-acetylgalactosamine [cytosol]
   Genes: HEXB

7. (No2)
   2.0032e-07 prot_Q8WVB3 [extracellular] + pmet_HMR_0807 [cytosol] -> globotriaosylceramide [cytosol] + N-acetylgalactosamine [cytosol]
   Genes: HEXD

8. (No3)
   2.0032e-07 prot_P06865 [extracellular] + pmet_HMR_0807 [cytosol] -> globotriaosylceramide [cytosol] + N-acetylgalactosamine [cytosol]
   Genes: HEXA

9. (No1)
   globoside [cytosol] + UDP-galactose [cytosol] + 5.4616e-08 prot_Q9Y2C3 [extracellular] -> galactosylgloboside [cytosol] + H+ [cytosol] + UDP [cytosol]
   Genes: B3GALT5

10. (arm)
   CMP-N-acetylneuraminate + galactosylgloboside -> pmet_HMR_0812  (cytosol)
   Genes: ST3GAL1 or ST3GAL4 or ST3GAL2

11. (No1)
   8.6806e-06 prot_Q11201 [extracellular] + pmet_HMR_0812 [cytosol] -> CMP [cytosol] + monosialylgalactosylgloboside [cytosol]
   Genes: ST3GAL1

12. (No1)
   monosialylgalactosylgloboside [cytosol] + UDP-N-acetyl-D-galactosamine [cytosol] + 0.016033 prot_Q92185 [extracellular] -> UDP [cytosol] + V3(NeuAc)2-Gb5Cer [cytosol]
   Genes: ST8SIA1

13. (No2)
   0.00047081 prot_Q11206 [extracellular] + pmet_HMR_0812 [cytosol] -> CMP [cytosol] + monosialylgalactosylgloboside [cytosol]
   Genes: ST3GAL4

14. (No3)
   8.6806e-06 prot_Q16842 [extracellular] + pmet_HMR_0812 [cytosol] -> CMP [cytosol] + monosialylgalactosylgloboside [cytosol]
   Genes: ST3GAL2

15. (arm)
   galactosylgloboside + GDP-L-fucose -> pmet_HMR_0813  (cytosol)
   Genes: FUT1 or FUT2

16. (No1)
   2.6558e-08 prot_P19526 [extracellular] + pmet_HMR_0813 [cytosol] -> GDP [cytosol] + globo-H [cytosol]
   Genes: FUT1

17. (No2)
   0.039683 prot_Q10981 [extracellular] + pmet_HMR_0813 [cytosol] -> GDP [cytosol] + globo-H [cytosol]
   Genes: FUT2

18. (No1)
   globoside [cytosol] + UDP-N-acetyl-D-galactosamine [cytosol] + 8.0051e-05 prot_Q8N5D6 [extracellular] -> H+ [cytosol] + IV3GalNAca-Gb4Cer [cytosol] + UDP [cytosol]
   Genes: GBGT1

19. (No1)
   H2O [cytosol] + IV3GalNAca-Gb4Cer [cytosol] + 1.7042e-05 prot_P17050 [extracellular] -> globoside [cytosol] + N-acetylgalactosamine [cytosol]
   Genes: NAGA

Genes: A4GALT, GLA, B3GALNT1, HEXB, HEXD, HEXA, B3GALT5, GBGT1, NAGA, ST3GAL1, ST3GAL4, ST3GAL2, FUT1, FUT2, ST8SIA1

Subsystem: Glycosphingolipid biosynthesis-globo series